One subsystem of GCA_900200035.1 (dienerlab/2026_strain_course), a genome-scale metabolic model of an organism or community that the file does not name: 3 reactions and 4 genes.

reaction | equation | compartment | EC | gene rule | PMID
propanoyl-CoA:formate C-propanoyltransferase | CoA + 2-Oxobutyrate → Formate + Propionyl-CoA | cytosol | 2.3.1.-, 2.3.1.54 | FZTC01000014_1_17 or FZTC01000015_1_873 | -
Acetyl-CoA:formate C-acetyltransferase | Pyruvate + CoA → Acetyl-CoA + Formate | cytosol | 2.3.1.54 | FZTC01000014_1_17 or FZTC01000015_1_791 or FZTC01000015_1_873 or FZTC01000017_1_108 | -
pyruvate ferredoxin oxidoreductase | H+ + CO2 + Acetyl-CoA + 2 Reducedferredoxin ⇌ Pyruvate + CoA + 2 Oxidizedferredoxin | cytosol | 1.2.7.1 | - | -

Subsystem: reductive monocarboxylic acid cycle